AGORA2 Streptococcus pneumoniae GA40410: Vitamin B6 metabolism
Organism: Streptococcus pneumoniae GA40410
4 reactions and 5 genes.

reaction | equation | compartment | EC | gene rule | PMID
4-Hydroxy-L-threonine synthase | H2O + O-Phospho-4-hydroxy-L-threonine => 4-Hydroxy-L-threonine + phosphate | cytosol | 4.2.3.1 | CN43_RS13095 | -
Erythrose 4-phosphate dehydrogenase | D-Erythrose 4-phosphate + H2O + NAD+ <=> 4-Phospho-D-erythronate + 2 H+ + NADH | cytosol | 1.2.1.72 | 760805.3.1944.peg | -
Pyridoxine biosynthesis glutamine amidotransferase | Glyceraldehyde 3-phosphate + L-glutamine + D-ribulose 5-phosphate(2-) => L-glutamate + 3 H2O + H+ + phosphate + Pyridoxal 5-phosphate | cytosol | 2.4.2.- | CN43_RS09990 or CN43_RS09995 | -
Pyridoxal Kinase | ATP + Pyridoxal => ADP + H+ + Pyridoxal 5-phosphate | cytosol | 2.7.1.35 | 760805.3.1531_12.peg | -

Genes: CN43_RS13095, 760805.3.1944.peg, CN43_RS09990, CN43_RS09995, 760805.3.1531_12.peg